De Novo Triacylglycerol Biosynthesis TG(24:0/22:2(13Z,16Z)/22:6(4Z,7Z,10Z,13Z,16Z,19Z)) (SMP0020470, PW021345)

Organism: Homo sapiens
Category: Metabolic

Summary:
A triglyceride (TG, triacylglycerol, TAG, or triacylglyceride) is an ester derived from glycerol and three fatty acids. Triglycerides are the main constituents of body fat in humans and other animals, as well as vegetable fat. They are also present in the blood to enable the bidirectional transference of adipose fat and blood glucose from the liver, and are a major component of human skin oils. (Wikipedia) De novo biosynthesis of triglycerides is also known as the phosphatidic acid pathway, and it is mainly associated with the liver and adipose tissue. All membrane-localized enzymes are coloured dark green in the image. First, dihydroxyacetone phosphate (or glycerone phosphate) from glycolysis is used by the cytosolic enzyme glycerol-3-phosphate dehydrogenase [NAD(+)] to synthesize sn-glycerol 3-phosphate. Second, the mitochondrial outer membrane enzyme glycerol-3-phosphate acyltransferase esterifies an acyl-group to the sn-1 position of sn-glycerol 3-phosphate to form 1-acyl-sn-glycerol 3-phosphate (lysophosphatidic acid or LPA). The next three steps are localized to the endoplasmic reticulum membrane. The enzyme 1-acyl-sn-glycerol-3-phosphate acyltransferase converts LPA into phosphatidic acid (1,2-diacyl-sn-glycerol 3-phosphate) by esterifying an acyl-group to the sn-2 position of the glycerol backbone. Next, magnesium-dependent phosphatidate phosphatase catalyzes the conversion of phosphatidic acid into diacylglycerol. Last, the enzyme diacylglycerol O-acyltransferase synthesizes triacylglycerol from diacylglycerol and a fatty acyl-CoA.

Proteins:
Glycerol-3-phosphate acyltransferase 1, mitochondrial (GPAM, Q9HCL2); Glycerol-3-phosphate dehydrogenase [NAD(+)], cytoplasmic (GPD1, P21695); 1-acyl-sn-glycerol-3-phosphate acyltransferase alpha (AGPAT1, Q99943); Diacylglycerol O-acyltransferase 1 (DGAT1, O75907); Phosphatidate phosphatase LPIN1 (LPIN1, Q14693)

Metabolites:
Coenzyme A; DG(24:0/22:2(13Z,16Z)/0:0); Dihydroxyacetone phosphate; Docosadienoyl-CoA; Docosahexaenoyl-CoA; Glycerol 3-phosphate; Hydrogen Ion; LPA(24:0/0:0); NAD; NADH; PA(24:0/22:2(13Z,16Z)); Phosphate; TG(24:0/22:2(13Z,16Z)/22:6(4Z,7Z,10Z,13Z,16Z,19Z)); Tetracosanoyl-CoA; Water

Steps:
1. NADH + Dihydroxyacetone phosphate + Hydrogen Ion => NAD + Glycerol 3-phosphate; catalysed by Glycerol-3-phosphate dehydrogenase [NAD(+)], cytoplasmic (GPD1)
2. Tetracosanoyl-CoA + Glycerol 3-phosphate => Coenzyme A + LPA(24:0/0:0); catalysed by Glycerol-3-phosphate acyltransferase 1, mitochondrial (GPAM)
3. LPA(24:0/0:0) + Docosadienoyl-CoA => Coenzyme A + PA(24:0/22:2(13Z,16Z)); catalysed by 1-acyl-sn-glycerol-3-phosphate acyltransferase alpha (AGPAT1)
4. Water + PA(24:0/22:2(13Z,16Z)) => DG(24:0/22:2(13Z,16Z)/0:0) + Phosphate; catalysed by Phosphatidate phosphatase LPIN1 (LPIN1)
5. Docosahexaenoyl-CoA + DG(24:0/22:2(13Z,16Z)/0:0) => Coenzyme A + TG(24:0/22:2(13Z,16Z)/22:6(4Z,7Z,10Z,13Z,16Z,19Z)); catalysed by Diacylglycerol O-acyltransferase 1 (DGAT1)

Linked pathways:
Glycolysis via Dihydroxyacetone phosphate

References:
PMID 18238778, PMID 21873652, PMID 16214399, PMID 8944226, PMID 24549054, PMID 7772607, PMID 14702039, PMID 17974005